AGORA2 Enterococcus faecium E1050: Lysine metabolism
Organism: Enterococcus faecium E1050
7 reactions and 6 genes.

1. 4-hydroxy-tetrahydrodipicolinate synthase (4HTHDS)
   L-Aspartate 4-semialdehyde + Pyruvate <-> 4-hydroxy-tetrahydrodipicolinate + H2O + H+  (cytosol)
   Genes: 1138889.3.440.peg

2. 4-hydroxy-tetrahydrodipicolinate reductase (4HTHDR)
   4-hydroxy-tetrahydrodipicolinate + H+ + NADH <-> H2O + NAD+ + 2,3,4,5-Tetrahydrodipicolinate  (cytosol)
   Genes: 1138889.3.441.peg

3. L,L-diaminopimelate aminotransferase (irreversible) (26DAPLLATi)
   L-glutamate + H2O + H+ + 2,3,4,5-Tetrahydrodipicolinate -> LL-2,6-Diaminoheptanedioate + 2-Oxoglutarate  (cytosol)
   Genes: 1138889.3.442.peg

4. diaminopimelate epimerase (DAPE), EC 5.1.1.7
   LL-2,6-Diaminoheptanedioate <-> meso-2,6-Diaminoheptanedioate  (cytosol)
   Genes: OGQ_RS05580
   MetaNetX MNXR1432

5. Acetyl-L,L-diaminopimelate aminotransferase (ACEDIPIT), EC 2.6.1.-
   2-Oxoglutarate + N6-Acetyl-LL-2,6-diaminoheptanedioate <-> N Acetyl L 2 amino 6 oxopimelate + L-glutamate  (cytosol)
   Genes: 1138889.3.445.peg
   MetaNetX MNXR36038

6. N-acetyl-L,L-diaminopimelate deacetylase irreversible (DAPDAi)
   H2O + N6-Acetyl-LL-2,6-diaminoheptanedioate -> LL-2,6-Diaminoheptanedioate + Acetate  (cytosol)
   Genes: 1138889.3.439_17.peg

7. lysine decarboxylase (LYSDC), EC 4.1.1.18
   H+ + L-lysine -> 1,5-Diaminopentane + CO2  (cytosol)
   MetaNetX MNXR3346

Genes: 1138889.3.442.peg, 1138889.3.441.peg, 1138889.3.440.peg, 1138889.3.445.peg, 1138889.3.439_17.peg, OGQ_RS05580